Cardiolipin Biosynthesis CL(a-13:0/i-15:0/16:0/a-25:0) (PW406403)

Organism: Homo sapiens
Category: Metabolic

Summary
Cardiolipin (CL) is an important component of the inner mitochondrial membrane where it constitutes about 20% of the total lipid composition. It is essential for the optimal function of numerous enzymes that are involved in mitochondrial energy metabolism (Wikipedia). Cardiolipin biosynthesis occurs mainly in the mitochondria, but there also exists an alternative synthesis route for CDP-diacylglycerol that takes place in the endoplasmic reticulum. This second route may supplement this pathway. All membrane-localized enzymes are coloured dark green in the image. First, dihydroxyacetone phosphate (or glycerone phosphate) from glycolysis is used by the cytosolic enzyme glycerol-3-phosphate dehydrogenase [NAD(+)] to synthesize sn-glycerol 3-phosphate. Second, the mitochondrial outer membrane enzyme glycerol-3-phosphate acyltransferase esterifies an acyl-group to the sn-1 position of sn-glycerol 3-phosphate to form 1-acyl-sn-glycerol 3-phosphate (lysophosphatidic acid or LPA). Third, the enzyme 1-acyl-sn-glycerol-3-phosphate acyltransferase converts LPA into phosphatidic acid (PA or 1,2-diacyl-sn-glycerol 3-phosphate) by esterifying an acyl-group to the sn-2 position of the glycerol backbone. PA is then transferred to the inner mitochondrial membrane to continue cardiolipin synthesis. Fourth, magnesium-dependent phosphatidate cytidylyltransferase catalyzes the conversion of PA into CDP-diacylglycerol. Fifth, CDP-diacylglycerol--glycerol-3-phosphate 3-phosphatidyltransferase synthesizes phosphatidylglycerophosphate (PGP). Sixth, phosphatidylglycerophosphatase and protein-tyrosine phosphatase dephosphorylates PGP to form phosphatidylglycerol (PG). Last, cardiolipin synthase catalyzes the synthesis of cardiolipin by transferring a phosphatidyl group from a second CDP-diacylglycerol to PG. It requires a divalent metal cation cofactor.

Reactions among these elements
1. Dihydroxyacetone phosphate + NADH => Glycerol 3-phosphate + NAD; catalysed by Glycerol-3-phosphate dehydrogenase [NAD(+)], cytoplasmic (GPD1)
2. Anteisotridecanoyl-CoA + Glycerol 3-phosphate => Coenzyme A + LysoPA(a-13:0/0:0); catalysed by Glycerol-3-phosphate acyltransferase (GPAM)
3. LysoPA(a-13:0/0:0) + Isopentadecanoyl-CoA => PA(a-13:0/i-15:0) + Coenzyme A; catalysed by 1-Acyl-sn-glycerol-3-phosphate acyltransferase epsilon (AGPAT5)
4. Cytidine triphosphate + PA(a-13:0/i-15:0) => Pyrophosphate + CDP-DG(a-13:0/i-15:0); catalysed by Phosphatidate cytidylyltransferase 2 (CDS2)
5. CDP-DG(a-13:0/i-15:0) + Glycerol 3-phosphate => PGP(a-13:0/i-15:0) + Cytidine monophosphate; catalysed by CDP-diacylglycerol--glycerol-3-phosphate 3-phosphatidyltransferase, mitochondrial (PGS1)

Proteins
Glycerol-3-phosphate dehydrogenase [NAD(+)], cytoplasmic (GPD1, P21695); 1-Acyl-sn-glycerol-3-phosphate acyltransferase epsilon (AGPAT5, Q9NUQ2); Phosphatidate cytidylyltransferase 2 (CDS2, O95674); CDP-diacylglycerol--glycerol-3-phosphate 3-phosphatidyltransferase, mitochondrial (PGS1, Q32NB8); Phosphatidylglycerophosphatase and protein-tyrosine phosphatase 1 (PTPMT1, Q8WUK0); Cardiolipin synthase (CRLS1, Q9UJA2); Glycerol-3-phosphate acyltransferase

Genes in the diagram
GPAM

Metabolites
Anteisotridecanoyl-CoA; CDP-DG(a-13:0/i-15:0); Coenzyme A; Cytidine monophosphate; Cytidine triphosphate; Dihydroxyacetone phosphate; Glycerol 3-phosphate; Hydrogen Ion; Isopentadecanoyl-CoA; LysoPA(a-13:0/0:0); NAD; NADH; PA(a-13:0/i-15:0); PG(16:0/16:0); PGP(a-13:0/i-15:0); Phosphate; Pyrophosphate; Water

References
PMID 16678169, PMID 21173190, PMID 22409430, PMID 18238778, PMID 16460752